Cardiolipin Biosynthesis CL(20:2(11Z,14Z)/20:5(5Z,8Z,11Z,14Z,17Z)/22:5(4Z,7Z,10Z,13Z,16Z)/18:2(9Z,12Z)) (SMP0251670)

Organism: Homo sapiens
Category: Metabolite Pathway / Metabolic

Description:
Cardiolipin (CL) is an important component of the inner mitochondrial membrane where it constitutes about 20% of the total lipid composition. It is essential for the optimal function of numerous enzymes that are involved in mitochondrial energy metabolism (Wikipedia). Cardiolipin biosynthesis occurs mainly in the mitochondria, but there also exists an alternative synthesis route for CDP-diacylglycerol that takes place in the endoplasmic reticulum. This second route may supplement this pathway. All membrane-localized enzymes are coloured dark green in the image. First, dihydroxyacetone phosphate (or glycerone phosphate) from glycolysis is used by the cytosolic enzyme glycerol-3-phosphate dehydrogenase [NAD(+)] to synthesize sn-glycerol 3-phosphate. Second, the mitochondrial outer membrane enzyme glycerol-3-phosphate acyltransferase esterifies an acyl-group to the sn-1 position of sn-glycerol 3-phosphate to form 1-acyl-sn-glycerol 3-phosphate (lysophosphatidic acid or LPA). Third, the enzyme 1-acyl-sn-glycerol-3-phosphate acyltransferase converts LPA into phosphatidic acid (PA or 1,2-diacyl-sn-glycerol 3-phosphate) by esterifying an acyl-group to the sn-2 position of the glycerol backbone. PA is then transferred to the inner mitochondrial membrane to continue cardiolipin synthesis. Fourth, magnesium-dependent phosphatidate cytidylyltransferase catalyzes the conversion of PA into CDP-diacylglycerol. Fifth, CDP-diacylglycerol--glycerol-3-phosphate 3-phosphatidyltransferase synthesizes phosphatidylglycerophosphate (PGP). Sixth, phosphatidylglycerophosphatase and protein-tyrosine phosphatase dephosphorylates PGP to form phosphatidylglycerol (PG). Last, cardiolipin synthase catalyzes the synthesis of cardiolipin by transferring a phosphatidyl group from a second CDP-diacylglycerol to PG. It requires a divalent metal cation cofactor.

Reactions among these elements:
1. Dihydroxyacetone phosphate + NADH => Glycerol 3-phosphate + NAD; enzyme: Glycerol-3-phosphate dehydrogenase [NAD(+)], cytoplasmic (GPD1)
2. Eicosadienoyl-CoA + Glycerol 3-phosphate => Coenzyme A + LysoPA(20:2(11Z,14Z)/0:0); enzyme: Glycerol-3-phosphate acyltransferase (GPAM)
3. LysoPA(20:2(11Z,14Z)/0:0) + Eicosapentaenoyl-CoA => Coenzyme A + PA(20:2(11Z,14Z)/20:5(5Z,8Z,11Z,14Z,17Z)); enzyme: 1-Acyl-sn-glycerol-3-phosphate acyltransferase epsilon

Proteins:
Glycerol-3-phosphate dehydrogenase [NAD(+)], cytoplasmic (GPD1, P21695); 1-Acyl-sn-glycerol-3-phosphate acyltransferase epsilon (AGPAT5, Q9NUQ2); Phosphatidate cytidylyltransferase 2 (CDS2, O95674); CDP-diacylglycerol--glycerol-3-phosphate 3-phosphatidyltransferase, mitochondrial (PGS1, Q32NB8); Phosphatidylglycerophosphatase and protein-tyrosine phosphatase 1 (PTPMT1, Q8WUK0); Cardiolipin synthase (CRLS1, Q9UJA2); Glycerol-3-phosphate acyltransferase

Genes in the diagram:
GPAM

Metabolites:
CDP-DG(22:5(4Z,7Z,10Z,13Z,16Z)/18:2(9Z,12Z)); Coenzyme A; Cytidine monophosphate; Cytidine triphosphate; Dihydroxyacetone phosphate; Eicosadienoyl-CoA; Eicosapentaenoyl-CoA; Glycerol 3-phosphate; Hydrogen Ion; LysoPA(20:2(11Z,14Z)/0:0); NAD; NADH; PA(20:2(11Z,14Z)/20:5(5Z,8Z,11Z,14Z,17Z)); PG(16:0/16:0); Phosphate; Pyrophosphate; Water

References:
PMID 16678169, PMID 21173190, PMID 22409430, PMID 18238778, PMID 24549054, PMID 7772607, PMID 14702039, PMID 17974005